Lysine degradation in Streptococcus suis D9
Subsystem of Path2Models BMID000000142756, a genome-scale metabolic model of Streptococcus suis D9. It holds 1 reaction and 1 gene.
The model assigns no subsystems; reactions are grouped by the KEGG pathway of their KEGG reaction, so a group may be only a fragment of its pathway. Arrows are two-way because the pipeline did not curate directions.

- CoA + acetoacetyl-CoA(4-) ⇌ 2 acetyl-CoA(4-) in the intracellular. Acetyl-CoA:acetyl-CoA C-acetyltransferase (EC 2.3.1.16, 2.3.1.9), encoded by SSUD9_1649. KEGG R00238.